One subsystem of KBase model GCF_000284415.1, a genome-scale metabolic model of Pararhodospirillum photometricum DSM 122: 91 reactions and 13 genes.
The model file names no subsystems; reactions are grouped by the subsystem or pathway that their identifiers have in BiGG, VMH, KEGG or MetaCyc, so a group may be only a fragment of its pathway.

reaction | equation | compartment | EC | gene rule | PMID
Lysophospholipase L1 (2-acylglycerophosphoethanolamine, n-C16:1) (periplasm) | H2O + 1-Acyl-sn-glycero-3-phosphoethanolamine hexadec-9-enoyl <=> H+ + Glycerophosphoethanolamine + hexadecenoate | cytosol | 3.1.1.5 | RSPPHO_RS03685 and RSPPHO_RS08965 | -
Lysophospholipase L2 (2-acylglycerophosphoethanolamine, n-C12:0) | H2O + 2-Acyl-sn-glycero-3-phosphoethanolamine dodecanoyl <=> H+ + Glycerophosphoethanolamine + ddca | cytosol | 3.1.1.5 | RSPPHO_RS08965 and RSPPHO_RS03685 | -
Lysophospholipase L1 (2-acylglycerophosphoethanolamine, n-C18:1) (periplasm) | H2O + L-2-Lysophosphatidylethanolamine <=> H+ + Glycerophosphoethanolamine + octadecenoate | cytosol | 3.1.1.5 | RSPPHO_RS03685 and RSPPHO_RS08965 | -
Lysophospholipase L2 (2-acylglycerophosphoethanolamine, n-C16:0) | H2O + 2-Acyl-sn-glycero-3-phosphoethanolamine (n-C16:0) <=> H+ + Palmitate + Glycerophosphoethanolamine | cytosol | 3.1.1.5 | RSPPHO_RS08965 and RSPPHO_RS03685 | -
Lysophospholipase L1 (2-acylglycerophosphotidate, n-C16:0) (periplasm) | H2O + 1-hexadecanoyl-sn-glycerol 3-phosphate <=> 2 H+ + Glycerol-3-phosphate + Palmitate | cytosol | 3.1.1.5 | RSPPHO_RS03685 and RSPPHO_RS08965 | -
Lysophospholipase L2 (2-acylglycerophosphotidate, n-C12:0) | H2O + 2-dodecanoyl-sn-glycerol 3-phosphate <=> 2 H+ + Glycerol-3-phosphate + ddca | cytosol | 3.1.1.5 | RSPPHO_RS03685 and RSPPHO_RS08965 | -
Lysophospholipase L1 (2-acylglycerophosphotidate, n-C12:0) (periplasm) | H2O + 1-dodecanoyl-sn-glycerol 3-phosphate <=> H+ + Glycerol-3-phosphate + ddca | cytosol | 3.1.1.5 | RSPPHO_RS03685 and RSPPHO_RS08965 | -
Lysophospholipase L2 (2-acylglycerophosphotidate, n-C18:1) | H2O + 2-octadec-11-enoyl-sn-glycerol 3-phosphate <=> 2 H+ + Glycerol-3-phosphate + octadecenoate | cytosol | 3.1.1.5 | RSPPHO_RS08965 and RSPPHO_RS03685 | -
Lysophospholipase L1 (2-acylglycerophosphotidate, n-C18:1) (periplasm) | H2O + 1-octadec-11-enoyl-sn-glycerol 3-phosphate <=> 2 H+ + Glycerol-3-phosphate + octadecenoate | cytosol | 3.1.1.5 | RSPPHO_RS03685 and RSPPHO_RS08965 | -
sn-Glycerol-3-phosphate:NADP+ 2-oxidoreductase | NADP + Glycerol-3-phosphate <=> NADPH + H+ + Glycerone-phosphate | cytosol | 1.1.1.94 | RSPPHO_RS13420 | -
sn-Glycerol-3-phosphate:NAD+ 2-oxidoreductase | NAD + Glycerol-3-phosphate <=> NADH + H+ + Glycerone-phosphate | cytosol | 1.1.1.8, 1.1.1.94 | RSPPHO_RS13420 | -
glycerol-3-phosphate acyltransferase (C18:0) | H+ + Glycerol-3-phosphate + Octadecanoyl-ACP => ACP + 1-octadecanoyl-sn-glycerol 3-phosphate | cytosol | 2.3.1.15 | RSPPHO_RS04960 | -
Lysophospholipase L1 (2-acylglycerophosphotidate, n-C18:0) (periplasm) | H2O + 1-octadecanoyl-sn-glycerol 3-phosphate <=> H+ + Glycerol-3-phosphate + ocdca | cytosol | 3.1.1.5 | RSPPHO_RS08965 and RSPPHO_RS03685 | -
Lysophospholipase L2 (2-acylglycerophosphotidate, n-C18:0) | H2O + 2-octadecanoyl-sn-glycerol 3-phosphate <=> 2 H+ + Glycerol-3-phosphate + ocdca | cytosol | 3.1.1.5 | RSPPHO_RS08965 and RSPPHO_RS03685 | -
Lysophospholipase L2 (2-acylglycerophosphotidate, n-C16:1) | H2O + 2-hexadec-9-enoyl-sn-glycerol 3-phosphate <=> 2 H+ + Glycerol-3-phosphate + hexadecenoate | cytosol | 3.1.1.5 | RSPPHO_RS08965 and RSPPHO_RS03685 | -
glycerol-3-phosphate acyltransferase (C12:0) | Glycerol-3-phosphate + Dodecanoyl-ACP => ACP + 1-dodecanoyl-sn-glycerol 3-phosphate | cytosol | 2.3.1.15 | RSPPHO_RS04960 | -
1-tetradecanoyl-sn-glycerol 3-phosphate O-acyltransferase (n-C12:0) | H+ + Dodecanoyl-ACP + 1-dodecanoyl-sn-glycerol 3-phosphate => ACP + 1,2-didodecanoyl-sn-glycerol 3-phosphate | cytosol | 2.3.1.51 | RSPPHO_RS07930 and RSPPHO_RS01125 | -
CDP-diacylglycerol synthetase (n-C12:0) | CTP + 1,2-didodecanoyl-sn-glycerol 3-phosphate <=> PPi + H+ + CDP-1,2-didodecanoylglycerol | cytosol | 2.7.7.41 | RSPPHO_RS00965 | -
Phosphatidylserine syntase (n-C12:0) | L-Serine + CDP-1,2-didodecanoylglycerol => CMP + 2 H+ + phosphatidylserine didodecanoyl | cytosol | 2.7.8.8 | RSPPHO_RS01875 | -
Phosphatidylserine decarboxylase (n-C12:0) | 2 H+ + phosphatidylserine didodecanoyl <=> CO2 + phosphatidylethanolamine didodecanoyl | cytosol | 4.1.1.65 | RSPPHO_RS01870 | -
Lysophospholipase L2 (2-acylglycerophosphotidate, n-C16:0) | H2O + 2-hexadecanoyl-sn-glycerol 3-phosphate <=> 2 H+ + Glycerol-3-phosphate + Palmitate | cytosol | 3.1.1.5 | RSPPHO_RS03685 and RSPPHO_RS08965 | -
glycerol-3-phosphate acyltransferase (C14:0) | Glycerol-3-phosphate + Myristoyl-ACP => ACP + 1-tetradecanoyl-sn-glycerol 3-phosphate | cytosol | 2.3.1.15 | RSPPHO_RS04960 | -
1-tetradecanoyl-sn-glycerol 3-phosphate O-acyltransferase (n-C14:0) | H+ + Myristoyl-ACP + 1-tetradecanoyl-sn-glycerol 3-phosphate => ACP + 1,2-ditetradecanoyl-sn-glycerol 3-phosphate | cytosol | 2.3.1.51 | RSPPHO_RS07930 and RSPPHO_RS01125 | -
CDP-diacylglycerol synthetase (n-C14:0) | CTP + 1,2-ditetradecanoyl-sn-glycerol 3-phosphate <=> PPi + H+ + CDP-1,2-ditetradecanoylglycerol | cytosol | 2.7.7.41 | RSPPHO_RS00965 | -
Phosphatidylserine syntase (n-C14:0) | L-Serine + CDP-1,2-ditetradecanoylglycerol => CMP + 2 H+ + phosphatidylserine ditetradecanoyl | cytosol | 2.7.8.8 | RSPPHO_RS01875 | -
Phosphatidylserine decarboxylase (n-C14:0) | 2 H+ + phosphatidylserine ditetradecanoyl <=> CO2 + phosphatidylethanolamine ditetradecanoyl | cytosol | 4.1.1.65 | RSPPHO_RS01870 | -
Lysophospholipase L1 (2-acylglycerophosphotidate, n-C14:0) (periplasm) | H2O + 1-tetradecanoyl-sn-glycerol 3-phosphate <=> H+ + Glycerol-3-phosphate + Myristic acid | cytosol | 3.1.1.5 | RSPPHO_RS08965 and RSPPHO_RS03685 | -
glycerol-3-phosphate acyltransferase (C18:1) | 2 H+ + Glycerol-3-phosphate + Octadecenoyl-ACP => ACP + 1-octadec-11-enoyl-sn-glycerol 3-phosphate | cytosol | 2.3.1.15 | RSPPHO_RS04960 | -
1-octadec-7-enoyl-sn-glycerol 3-phosphate O-acyltransferase (n-C18:1) | H+ + Octadecenoyl-ACP + 1-octadec-11-enoyl-sn-glycerol 3-phosphate => ACP + 1,2-dioctadec-11-enoyl-sn-glycerol 3-phosphate | cytosol | 2.3.1.51 | RSPPHO_RS07930 and RSPPHO_RS01125 | -
CDP-diacylglycerol synthetase (n-C18:1) | CTP + 1,2-dioctadec-11-enoyl-sn-glycerol 3-phosphate <=> PPi + H+ + CDP-1,2-dioctadec-11-enoylglycerol | cytosol | 2.7.7.41 | RSPPHO_RS00965 | -
Phosphatidylserine syntase (n-C18:1) | L-Serine + CDP-1,2-dioctadec-11-enoylglycerol => CMP + 2 H+ + phosphatidylserine dioctadec-11-enoyl | cytosol | 2.7.8.8 | RSPPHO_RS01875 | -
Phosphatidylserine decarboxylase (n-C18:1) | 2 H+ + phosphatidylserine dioctadec-11-enoyl <=> CO2 + phosphatidylethanolamine dioctadec-11-enoyl | cytosol | 4.1.1.65 | RSPPHO_RS01870 | -
Lysophospholipase L2 (2-acylglycerophosphotidate, n-C14:0) | H2O + 2-tetradecanoyl-sn-glycerol 3-phosphate <=> 2 H+ + Glycerol-3-phosphate + Myristic acid | cytosol | 3.1.1.5 | RSPPHO_RS03685 and RSPPHO_RS08965 | -
glycerol-3-phosphate acyltransferase (C14:1) | 2 H+ + Glycerol-3-phosphate + Tetradecenoyl-ACP => ACP + 1-tetradec-7-enoyl-sn-glycerol 3-phosphate | cytosol | 2.3.1.15 | RSPPHO_RS04960 | -
Lysophospholipase L1 (2-acylglycerophosphotidate, n-C14:1) (periplasm) | H2O + 1-tetradec-7-enoyl-sn-glycerol 3-phosphate => 2 H+ + Glycerol-3-phosphate + tetradecenoate | cytosol | 3.1.1.5 | RSPPHO_RS03685 and RSPPHO_RS08965 | -
glycerol-3-phosphate acyltransferase (C16:1) | 2 H+ + Glycerol-3-phosphate + Hexadecenoyl-ACP => ACP + 1-hexadec-9-enoyl-sn-glycerol 3-phosphate | cytosol | 2.3.1.15 | RSPPHO_RS04960 | -
1-hexadec-7-enoyl-sn-glycerol 3-phosphate O-acyltransferase (n-C16:1) | H+ + Hexadecenoyl-ACP + 1-hexadec-9-enoyl-sn-glycerol 3-phosphate => ACP + 1,2-dihexadec-9-enoyl-sn-glycerol 3-phosphate | cytosol | 2.3.1.51 | RSPPHO_RS07930 and RSPPHO_RS01125 | -
CDP-diacylglycerol synthetase (n-C16:1) | CTP + 1,2-dihexadec-9-enoyl-sn-glycerol 3-phosphate <=> PPi + H+ + CDP-1,2-dihexadec-9-enoylglycerol | cytosol | 2.7.7.41 | RSPPHO_RS00965 | -
Phosphatidylserine syntase (n-C16:1) | L-Serine + CDP-1,2-dihexadec-9-enoylglycerol => CMP + 2 H+ + phosphatidylserine dihexadec-9-enoyl | cytosol | 2.7.8.8 | RSPPHO_RS01875 | -
Phosphatidylserine decarboxylase (n-C16:1) | 2 H+ + phosphatidylserine dihexadec-9-enoyl <=> CO2 + phosphatidylethanolamine dihexadec-9enoyl | cytosol | 4.1.1.65 | RSPPHO_RS01870 | -
Lysophospholipase L1 (2-acylglycerophosphotidate, n-C16:1) (periplasm) | H2O + 1-hexadec-9-enoyl-sn-glycerol 3-phosphate <=> 2 H+ + Glycerol-3-phosphate + hexadecenoate | cytosol | 3.1.1.5 | RSPPHO_RS08965 and RSPPHO_RS03685 | -
glycerol-3-phosphate acyltransferase (C16:0) | 2 H+ + Glycerol-3-phosphate + Palmitoyl-ACP => ACP + 1-hexadecanoyl-sn-glycerol 3-phosphate | cytosol | 2.3.1.15 | RSPPHO_RS04960 | -
1-hexadecanoyl-sn-glycerol 3-phosphate O-acyltransferase (n-C16:0) | H+ + Palmitoyl-ACP + 1-hexadecanoyl-sn-glycerol 3-phosphate => ACP + 1,2-dihexadecanoyl-sn-glycerol 3-phosphate | cytosol | 2.3.1.51 | RSPPHO_RS07930 and RSPPHO_RS01125 | -
CDP-diacylglycerol synthetase (n-C16:0) | CTP + 1,2-dihexadecanoyl-sn-glycerol 3-phosphate <=> PPi + H+ + CDP-1,2-dihexadecanoylglycerol | cytosol | 2.7.7.41 | RSPPHO_RS00965 | -
Phosphatidylserine syntase (n-C16:0) | L-Serine + CDP-1,2-dihexadecanoylglycerol => CMP + 2 H+ + phosphatidylserine dihexadecanoyl | cytosol | 2.7.8.8 | RSPPHO_RS01875 | -
Phosphatidylserine decarboxylase (n-C16:0) | 2 H+ + phosphatidylserine dihexadecanoyl <=> CO2 + phosphatidylethanolamine dihexadecanoyl | cytosol | 4.1.1.65 | RSPPHO_RS01870 | -
Phosphatidylglycerol synthase (n-C18:0) | Glycerol-3-phosphate + CDP-1,2-dioctadecanoylglycerol => CMP + Phosphatidylglycerophosphate dioctadecanoyl | cytosol | 2.7.8.5 | - | -
phosphatidylglycerol phosphate phosphatase (n-C18:0) | H2O + Phosphatidylglycerophosphate dioctadecanoyl => Phosphate + H+ + Phosphatidylglycerol dioctadecanoyl | cytosol | 3.1.3.27 | RSPPHO_RS15625 | -
Lysophospholipase L1 (2-acylglycerophosphoglycerol, n-C16:1) (periplasm) | H2O + 1-Acyl-sn-glycero-3-phosphoglycerol hexadec-9-enoyl <=> H+ + Glycerophosphoglycerol + hexadecenoate | cytosol | 3.1.1.5 | RSPPHO_RS03685 and RSPPHO_RS08965 | -
Glycerophosphodiester phosphodiesterase (Glycerophosphoglycerol) | H2O + Glycerophosphoglycerol => H+ + Glycerol-3-phosphate + Glycerol | cytosol | 3.1.4.46 | RSPPHO_RS05120 | -
Lysophospholipase L2 (2-acylglycerophosphoglycerol, n-C12:0) | H2O + 2-Acyl-sn-glycero-3-phosphoglycerol dodecanoyl <=> H+ + ddca + Glycerophosphoglycerol | cytosol | 3.1.1.5 | RSPPHO_RS08965 and RSPPHO_RS03685 | -
Lysophospholipase L1 (2-acylglycerophosphoethanolamine, n-C12:0) (periplasm) | H2O + 1-Acyl-sn-glycero-3-phosphoethanolamine dodecanoyl <=> H+ + Glycerophosphoethanolamine + ddca | cytosol | 3.1.1.5 | RSPPHO_RS08965 and RSPPHO_RS03685 | -
Lysophospholipase L2 (2-acylglycerophosphoethanolamine, n-C18:1) | H2O + 2-Acyl-sn-glycero-3-phosphoethanolamine octadec-11-enoyl <=> H+ + Glycerophosphoethanolamine + octadecenoate | cytosol | 3.1.1.5 | RSPPHO_RS03685 and RSPPHO_RS08965 | -
Lysophospholipase L2 (2-acylglycerophosphoethanolamine, n-C14:0) | H2O + 2-Acyl-sn-glycero-3-phosphoethanolamine tetradecanoyl <=> H+ + Glycerophosphoethanolamine + Myristic acid | cytosol | 3.1.1.5 | RSPPHO_RS03685 and RSPPHO_RS08965 | -
Lysophospholipase L2 (2-acylglycerophosphoethanolamine, n-C18:0) | H2O + 2-Acyl-sn-glycero-3-phosphoethanolamine (n-C18:0) <=> H+ + Glycerophosphoethanolamine + ocdca | cytosol | 3.1.1.5 | RSPPHO_RS03685 and RSPPHO_RS08965 | -
Lysophospholipase L1 (2-acylglycerophosphoethanolamine, n-C14:0) (periplasm) | H2O + 1-Acyl-sn-glycero-3-phosphoethanolamine tetradecanoyl <=> H+ + Glycerophosphoethanolamine + Myristic acid | cytosol | 3.1.1.5 | RSPPHO_RS08965 and RSPPHO_RS03685 | -
sn-Glycero-3-phosphoethanolamine glycerophosphohydrolase | H2O + Glycerophosphoethanolamine => H+ + Glycerol-3-phosphate + Aminoethanol | cytosol | 3.1.4.2, 3.1.4.46 | RSPPHO_RS05120 | -
ethanolamine ammonia-lyase (acetaldehyde-forming) | Aminoethanol => NH3 + Acetaldehyde | cytosol | 4.3.1.7 | RSPPHO_RS11825 or RSPPHO_RS11830 | -
Lysophospholipase L1 (2-acylglycerophosphoethanolamine, n-C16:0) (periplasm) | H2O + 1-Acyl-sn-glycero-3-phosphoethanolamine hexadecanoyl <=> H+ + Palmitate + Glycerophosphoethanolamine | cytosol | 3.1.1.5 | RSPPHO_RS03685 and RSPPHO_RS08965 | -
Lysophospholipase L1 (2-acylglycerophosphoglycerol, n-C16:0) (periplasm) | H2O + 1-Acyl-sn-glycero-3-phosphoglycerol hexadecanoyl <=> H+ + Palmitate + Glycerophosphoglycerol | cytosol | 3.1.1.5 | RSPPHO_RS03685 and RSPPHO_RS08965 | -
Lysophospholipase L2 (2-acylglycerophosphoglycerol, n-C16:0) | H2O + 2-Acyl-sn-glycero-3-phosphoglycerol hexadecanoyl <=> H+ + Palmitate + Glycerophosphoglycerol | cytosol | 3.1.1.5 | RSPPHO_RS03685 and RSPPHO_RS08965 | -
Lysophospholipase L1 (2-acylglycerophosphoglycerol, n-C18:0) (periplasm) | H2O + 1-Acyl-sn-glycero-3-phosphoglycerol octadecanoyl <=> H+ + ocdca + Glycerophosphoglycerol | cytosol | 3.1.1.5 | RSPPHO_RS03685 and RSPPHO_RS08965 | -
Lysophospholipase L2 (2-acylglycerophosphoglycerol, n-C18:0) | H2O + 2-Acyl-sn-glycero-3-phosphoglycerol octadecanoyl <=> H+ + ocdca + Glycerophosphoglycerol | cytosol | 3.1.1.5 | RSPPHO_RS08965 and RSPPHO_RS03685 | -
Lysophospholipase L1 (2-acylglycerophosphoglycerol, n-C14:1) (periplasm) | H2O + 1-Acyl-sn-glycero-3-phosphoglycerol tetradec-7-enoyl <=> H+ + Glycerophosphoglycerol + tetradecenoate | cytosol | 3.1.1.5 | RSPPHO_RS08965 and RSPPHO_RS03685 | -
Lysophospholipase L2 (2-acylglycerophosphoglycerol, n-C14:0) | H2O + 2-Acyl-sn-glycero-3-phosphoglycerol tetradecanoyl <=> H+ + Glycerophosphoglycerol + Myristic acid | cytosol | 3.1.1.5 | RSPPHO_RS03685 and RSPPHO_RS08965 | -
Lysophospholipase L2 (2-acylglycerophosphoglycerol, n-C18:1) | H2O + 2-Acyl-sn-glycero-3-phosphoglycerol octadec-11-enoyl <=> H+ + Glycerophosphoglycerol + octadecenoate | cytosol | 3.1.1.5 | RSPPHO_RS03685 and RSPPHO_RS08965 | -
Lysophospholipase L1 (2-acylglycerophosphoglycerol, n-C12:0) (periplasm) | H2O + 1-Acyl-sn-glycero-3-phosphoglycerol dodecanoyl <=> H+ + ddca + Glycerophosphoglycerol | cytosol | 3.1.1.5 | RSPPHO_RS03685 and RSPPHO_RS08965 | -
Lysophospholipase L1 (2-acylglycerophosphoglycerol, n-C14:0) (periplasm) | H2O + 1-Acyl-sn-glycero-3-phosphoglycerol tetradecanoyl <=> H+ + Glycerophosphoglycerol + Myristic acid | cytosol | 3.1.1.5 | RSPPHO_RS03685 and RSPPHO_RS08965 | -
Lysophospholipase L1 (2-acylglycerophosphoglycerol, n-C18:1) (periplasm) | H2O + 1-Acyl-sn-glycero-3-phosphoglycerol octadec-11-enoyl <=> H+ + Glycerophosphoglycerol + octadecenoate | cytosol | 3.1.1.5 | RSPPHO_RS03685 and RSPPHO_RS08965 | -
Lysophospholipase L2 (2-acylglycerophosphoglycerol, n-C16:1) | H2O + 2-Acyl-sn-glycero-3-phosphoglycerol hexadec-9-enoyl <=> H+ + Glycerophosphoglycerol + hexadecenoate | cytosol | 3.1.1.5 | RSPPHO_RS03685 and RSPPHO_RS08965 | -
Lysophospholipase L2 (2-acylglycerophosphoethanolamine, n-C16:1) | H2O + 2-Acyl-sn-glycero-3-phosphoethanolamine hexadec-9-enoyl <=> H+ + Glycerophosphoethanolamine + hexadecenoate | cytosol | 3.1.1.5 | RSPPHO_RS08965 and RSPPHO_RS03685 | -
Lysophospholipase L1 (2-acylglycerophosphoethanolamine, n-C14:1) (periplasm) | H2O + 1-Acyl-sn-glycero-3-phosphoethanolamine tetradec-7-enoyl <=> H+ + Glycerophosphoethanolamine + tetradecenoate | cytosol | 3.1.1.5 | RSPPHO_RS03685 and RSPPHO_RS08965 | -
1-tetradec-7-enoyl-sn-glycerol 3-phosphate O-acyltransferase (n-C14:1) | H+ + Tetradecenoyl-ACP + 1-tetradec-7-enoyl-sn-glycerol 3-phosphate => ACP + 1,2-ditetradec-7-enoyl-sn-glycerol 3-phosphate | cytosol | 2.3.1.51 | RSPPHO_RS07930 and RSPPHO_RS01125 | -
CDP-diacylglycerol synthetase (n-C14:1) | CTP + 1,2-ditetradec-7-enoyl-sn-glycerol 3-phosphate <=> PPi + H+ + CDP-1,2-ditetradec-7-enoylglycerol | cytosol | 2.7.7.41 | RSPPHO_RS00965 | -
Phosphatidylserine syntase (n-C14:1) | L-Serine + CDP-1,2-ditetradec-7-enoylglycerol => CMP + 2 H+ + phosphatidylserine ditetradec-7-enoyl | cytosol | 2.7.8.8 | RSPPHO_RS01875 | -
Phosphatidylserine decarboxylase (n-C14:1) | 2 H+ + phosphatidylserine ditetradec-7-enoyl <=> CO2 + phosphatidylethanolamine ditetradec-7-enoyl | cytosol | 4.1.1.65 | RSPPHO_RS01870 | -
1-octadecanoyl-sn-glycerol 3-phosphate O-acyltransferase (n-C18:0) | 2 H+ + Octadecanoyl-ACP + 1-octadecanoyl-sn-glycerol 3-phosphate => ACP + 1,2-dioctadecanoyl-sn-glycerol 3-phosphate | cytosol | 2.3.1.51 | RSPPHO_RS07930 and RSPPHO_RS01125 | -
CDP-diacylglycerol synthetase (n-C18:0) | CTP + 1,2-dioctadecanoyl-sn-glycerol 3-phosphate <=> PPi + H+ + CDP-1,2-dioctadecanoylglycerol | cytosol | 2.7.7.41 | RSPPHO_RS00965 | -
Phosphatidylserine syntase (n-C18:0) | L-Serine + CDP-1,2-dioctadecanoylglycerol => CMP + 2 H+ + phosphatidylserine dioctadecanoyl | cytosol | 2.7.8.8 | RSPPHO_RS01875 | -
Phosphatidylserine decarboxylase (n-C18:0) | 2 H+ + phosphatidylserine dioctadecanoyl <=> CO2 + phosphatidylethanolamine dioctadecanoyl | cytosol | 4.1.1.65 | RSPPHO_RS01870 | -
phosphatidylglycerol phosphate phosphatase (n-C16:1) | H2O + Phosphatidylglycerophosphate dihexadec-9-enoyl => Phosphate + H+ + Phosphatidylglycerol dihexadec-9-enoyl | cytosol | 3.1.3.27 | RSPPHO_RS15625 | -
sn-Glycero-3-phosphocholine glycerophosphohydrolase | H2O + Glycerophosphocholine => H+ + Glycerol-3-phosphate + Choline | cytosol | 3.1.4.2, 3.1.4.46 | RSPPHO_RS05120 | -
phosphatidylglycerol phosphate phosphatase (n-C14:1) | H2O + Phosphatidylglycerophosphate ditetradec-7-enoyl => Phosphate + H+ + Phosphatidylglycerol ditetradec-7-enoyl | cytosol | 3.1.3.27 | RSPPHO_RS15625 | -
Lysophospholipase L2 (2-acylglycerophosphoglycerol, n-C14:1) | H2O + 2-Acyl-sn-glycero-3-phosphoglycerol tetradec-7-enoyl => H+ + Glycerophosphoglycerol + tetradecenoate | cytosol | 3.1.1.5 | RSPPHO_RS08965 and RSPPHO_RS03685 | -
phosphatidylglycerol phosphate phosphatase (n-C14:0) | H2O + Phosphatidylglycerophosphate ditetradecanoyl => Phosphate + H+ + Phosphatidylglycerol ditetradecanoyl | cytosol | 3.1.3.27 | RSPPHO_RS15625 | -
Lysophospholipase L2 (2-acylglycerophosphoethanolamine, n-C14:1) | H2O + 2-Acyl-sn-glycero-3-phosphoethanolamine tetradec-7-enoyl => H+ + Glycerophosphoethanolamine + tetradecenoate | cytosol | 3.1.1.5 | RSPPHO_RS08965 and RSPPHO_RS03685 | -
phosphatidylglycerol phosphate phosphatase (n-C14:0) | H2O + Phosphatidylglycerophosphate didodecanoyl => Phosphate + H+ + Phosphatidylglycerol didodecanoyl | cytosol | 3.1.3.27 | RSPPHO_RS15625 | -
Lysophospholipase L1 (2-acylglycerophosphoethanolamine, n-C18:0) (periplasm) | H2O + H+ + L-2-Lysophosphatidylethanolamine => Glycerophosphoethanolamine + ocdca | cytosol | 3.1.1.5 | RSPPHO_RS08965 and RSPPHO_RS03685 | -
Lysophospholipase L2 (2-acylglycerophosphotidate, n-C14:1) | H2O + 2-tetradec-7-enoyl-sn-glycerol 3-phosphate => 2 H+ + Glycerol-3-phosphate + tetradecenoate | cytosol | 3.1.1.5 | RSPPHO_RS03685 and RSPPHO_RS08965 | -
phosphatidylglycerol phosphate phosphatase (n-C16:0) | H2O + Phosphatidylglycerophosphate dihexadecanoyl => Phosphate + H+ + Phosphatidylglycerol dihexadecanoyl | cytosol | 3.1.3.27 | RSPPHO_RS15625 | -
phosphatidylglycerol phosphate phosphatase (n-C18:1) | H2O + Phosphatidylglycerophosphate dioctadec-11-enoyl => Phosphate + H+ + Phosphatidylglycerol dioctadec-11-enoyl | cytosol | 3.1.3.27 | RSPPHO_RS15625 | -

Genes: RSPPHO_RS03685, RSPPHO_RS08965, RSPPHO_RS07930, RSPPHO_RS01125, RSPPHO_RS11825, RSPPHO_RS11830, RSPPHO_RS00965, RSPPHO_RS01875, RSPPHO_RS05120, RSPPHO_RS01870, RSPPHO_RS15625, RSPPHO_RS13420, RSPPHO_RS04960

Subsystem: Glycerophospholipid metabolism